GCF_039832195.1 (pascalaldo/bigg_models_data): Nucleotide Salvage Pathway
Organism: an organism or community that the file does not name
90 reactions and 82 genes.
The model file names no subsystems; reactions are grouped by the subsystem or pathway that their identifiers have in BiGG, VMH, KEGG or MetaCyc, so a group may be only a fragment of its pathway.

reaction | equation | compartment | EC | gene rule | PMID
Adenylate kinase | AMP + ATP <=> 2 ADP | cytosol | 2.7.4.3 | CLOINNGCF_039832195_03270 | -
Adentylate kinase (GTP) | AMP + GTP <=> ADP + GDP | cytosol | 2.7.4.10, 2.7.4.4 | CLOINNGCF_039832195_03270 | -
Adenylate cyclase | ATP => CAMP + Diphosphate | cytosol | 4.6.1.1 | CLOINNGCF_039832195_06910 or CLOINNGCF_039832195_20235 | -
3',5'-cyclic-nucleotide phosphodiesterase | CAMP + H2O => AMP + H+ | cytosol | 3.1.4.17, 3.1.4.53 | CLOINNGCF_039832195_13375 or CLOINNGCF_039832195_19110 | -
ADPribose diphosphatase | ADPribose + H2O => AMP + 2 H+ + Alpha-D-Ribose 5-phosphate | cytosol | 3.6.1.13 | CLOINNGCF_039832195_01930 or CLOINNGCF_039832195_03980 or CLOINNGCF_039832195_06575 or CLOINNGCF_039832195_10235 | -
ATP amine hydrolysis (spontaneous) | ATP + H2O + H+ => ITP + Ammonium | cytosol | 3.5.4.17, 3.5.4.18 | none (spontaneous) | -
Adentylate kinase (ITP) | AMP + ITP <=> ADP + IDP | cytosol | - | CLOINNGCF_039832195_03270 | -
Nucleoside triphosphate pyrophosphorylase (itp) | H2O + ITP => H+ + IMP + Diphosphate | cytosol | 3.6.1.-, 3.6.1.8, 3.6.1.9 | CLOINNGCF_039832195_08055 | -
5'-nucleotidase (IMP) | H2O + IMP => Inosine + Phosphate | cytosol | 3.1.3.5, 3.1.3.99 | CLOINNGCF_039832195_09740 | -
Inosine hydrolase | H2O + Inosine => Hypoxanthine + D-Ribose | cytosol | 3.2.2.1, 3.2.2.2, 3.2.2.8 | CLOINNGCF_039832195_17135 | -
Hypoxanthine dehydrogenase | H2O + Hypoxanthine + NAD+ => H+ + NADH + Xanthine | cytosol | 1.17.1.4 | (CLOINNGCF_039832195_01780 and CLOINNGCF_039832195_01785) or (CLOINNGCF_039832195_01780 and CLOINNGCF_039832195_01785 and CLOINNGCF_039832195_01790) | -
Purine-nucleoside phosphorylase (Xanthosine) | Phosphate + Xanthosine <=> Alpha-D-Ribose 1-phosphate + Xanthine | cytosol | 2.4.2.-, 2.4.2.1 | CLOINNGCF_039832195_04905 or CLOINNGCF_039832195_13110 | -
Purine-nucleoside phosphorylase (Adenosine) | Adenosine + Phosphate <=> Adenine + Alpha-D-Ribose 1-phosphate | cytosol | 2.4.2.1 | CLOINNGCF_039832195_04905 or CLOINNGCF_039832195_13110 or CLOINNGCF_039832195_17310 | -
Adenine deaminase | Adenine + H2O + H+ => Hypoxanthine + Ammonium | cytosol | 3.5.4.2 | CLOINNGCF_039832195_16865 or CLOINNGCF_039832195_20545 | -
Hypoxanthine phosphoribosyltransferase (Hypoxanthine) | Hypoxanthine + 5-Phospho-alpha-D-ribose 1-diphosphate => IMP + Diphosphate | cytosol | 2.4.2.8 | CLOINNGCF_039832195_18420 | -
Purine-nucleoside phosphorylase (Inosine) | Inosine + Phosphate <=> Hypoxanthine + Alpha-D-Ribose 1-phosphate | cytosol | 2.4.2.1, 2.4.2.15 | CLOINNGCF_039832195_04905 or CLOINNGCF_039832195_13110 | -
Purine-nucleoside phosphorylase (Deoxyinosine) | Deoxyinosine + Phosphate <=> 2-Deoxy-D-ribose 1-phosphate + Hypoxanthine | cytosol | 2.4.2.1, 2.4.2.4 | CLOINNGCF_039832195_04905 or CLOINNGCF_039832195_13110 | -
Deoxyuridine phosphorylase | Deoxyuridine + Phosphate <=> 2-Deoxy-D-ribose 1-phosphate + Uracil | cytosol | 2.4.2.1, 2.4.2.2, 2.4.2.3, 2.4.2.4 | CLOINNGCF_039832195_04905 or CLOINNGCF_039832195_09500 | -
Purine-nucleoside phosphorylase (Deoxyadenosine) | Deoxyadenosine + Phosphate <=> 2-Deoxy-D-ribose 1-phosphate + Adenine | cytosol | 2.4.2.1 | CLOINNGCF_039832195_04905 or CLOINNGCF_039832195_13110 | -
Purine-nucleoside phosphorylase (Deoxyguanosine) | Deoxyguanosine + Phosphate <=> 2-Deoxy-D-ribose 1-phosphate + Guanine | cytosol | 2.4.2.1, 2.4.2.4 | CLOINNGCF_039832195_04905 or CLOINNGCF_039832195_13110 | -
Thymidine phosphorylase | Phosphate + Thymidine <=> 2-Deoxy-D-ribose 1-phosphate + Thymine | cytosol | 2.4.2.2, 2.4.2.4 | CLOINNGCF_039832195_09500 | -
Guanine deaminase | Guanine + H2O + H+ => Ammonium + Xanthine | cytosol | 3.5.4.3 | CLOINNGCF_039832195_16225 | -
Xanthine phosphoribosyltransferase | 5-Phospho-alpha-D-ribose 1-diphosphate + Xanthine => Diphosphate + Xanthosine 5'-phosphate | cytosol | 2.4.2.22, 2.4.2.8 | CLOINNGCF_039832195_10780 | -
Guanine phosphoribosyltransferase | Guanine + 5-Phospho-alpha-D-ribose 1-diphosphate => GMP + Diphosphate | cytosol | 2.4.2.22, 2.4.2.7, 2.4.2.8 | CLOINNGCF_039832195_18420 | -
Guanylate kinase (GMP:ATP) | ATP + GMP <=> ADP + GDP | cytosol | 2.7.4.8 | CLOINNGCF_039832195_07640 | -
Purine-nucleoside phosphorylase (Guanosine) | Guanosine + Phosphate <=> Guanine + Alpha-D-Ribose 1-phosphate | cytosol | 2.4.2.1, 2.4.2.15 | CLOINNGCF_039832195_04905 or CLOINNGCF_039832195_13110 | -
Pyrimidine-nucleoside phosphorylase (uracil) | Phosphate + Uridine <=> Alpha-D-Ribose 1-phosphate + Uracil | cytosol | 2.4.2.2, 2.4.2.3 | CLOINNGCF_039832195_09500 or CLOINNGCF_039832195_11550 | -
Uracil phosphoribosyltransferase | 5-Phospho-alpha-D-ribose 1-diphosphate + Uracil => Diphosphate + UMP | cytosol | 2.4.2.9 | CLOINNGCF_039832195_00785 or CLOINNGCF_039832195_04655 | -
5'-nucleotidase (UMP) | H2O + UMP => Phosphate + Uridine | cytosol | 3.1.3.5 | CLOINNGCF_039832195_04740 | -
Uridine kinase  ATPUridine | ATP + Uridine => ADP + H+ + UMP | cytosol | 2.7.1.213, 2.7.1.48 | CLOINNGCF_039832195_06800 or CLOINNGCF_039832195_10645 | -
UMP kinase | ATP + UMP <=> ADP + UDP | cytosol | 2.7.4.14, 2.7.4.22, 2.7.4.4 | CLOINNGCF_039832195_09290 or CLOINNGCF_039832195_09915 | -
Uridine kinase (GTP:Uridine) | GTP + Uridine => GDP + H+ + UMP | cytosol | 2.7.1.48 | CLOINNGCF_039832195_06800 or CLOINNGCF_039832195_10645 | -
Adenine phosphoribosyltransferase | Adenine + 5-Phospho-alpha-D-ribose 1-diphosphate => AMP + Diphosphate | cytosol | 2.4.2.7, 2.4.2.8 | CLOINNGCF_039832195_10450 | -
Cytidine deaminase | Cytidine + H2O + H+ => Ammonium + Uridine | cytosol | 3.5.4.5 | CLOINNGCF_039832195_10045 | -
ATP:cytidine 5'-phosphotransferase | ATP + Cytidine => ADP + CMP + H+ | cytosol | 2.7.1.213, 2.7.1.48 | CLOINNGCF_039832195_06800 or CLOINNGCF_039832195_10645 | -
Cytidine kinase (GTP) | Cytidine + GTP => CMP + GDP + H+ | cytosol | 2.7.1.213, 2.7.1.48 | CLOINNGCF_039832195_06800 or CLOINNGCF_039832195_10645 | -
Cytidylate kinase (CMP) | ATP + CMP <=> ADP + CDP | cytosol | 2.7.4.14, 2.7.4.25 | CLOINNGCF_039832195_09915 | -
Nucleoside-diphosphate kinase (ATP:CDP) | ATP + CDP <=> ADP + CTP | cytosol | 2.7.4.6 | CLOINNGCF_039832195_14910 | -
Nucleoside triphosphate pyrophosphorylase (ctp) | CTP + H2O => CMP + H+ + Diphosphate | cytosol | 3.6.1.65, 3.6.1.8, 3.6.1.9 | CLOINNGCF_039832195_19120 | -
Ribonucleoside triphosphate reductase  CTP | CTP + Reduced thioredoxin => DCTP + H2O + Oxidized thioredoxin | cytosol | 1.17.4.2 | CLOINNGCF_039832195_06315 or CLOINNGCF_039832195_09405 or CLOINNGCF_039832195_20100 | -
DCTP deaminase | DCTP + H2O + H+ => DUTP + Ammonium | cytosol | 3.5.4.13 | CLOINNGCF_039832195_04760 | -
DUTP diphosphatase | DUTP + H2O => DUMP + H+ + Diphosphate | cytosol | 3.6.1.-, 3.6.1.23, 3.6.1.9 | CLOINNGCF_039832195_08430 | -
5'-nucleotidase (dUMP) | DUMP + H2O => Deoxyuridine + Phosphate | cytosol | 3.1.3.5, 3.1.3.89 | CLOINNGCF_039832195_04740 | -
Deoxyuridine kinase (ATP:Deoxyuridine) | ATP + Deoxyuridine => ADP + DUMP + H+ | cytosol | 2.7.1.145, 2.7.1.21 | CLOINNGCF_039832195_01280 | -
Uridylate kinase (dUMP) | ATP + DUMP <=> ADP + DUDP | cytosol | 2.7.4.13, 2.7.4.4, 2.7.4.9 | CLOINNGCF_039832195_01905 or CLOINNGCF_039832195_09290 or CLOINNGCF_039832195_09915 or CLOINNGCF_039832195_20170 | -
Nucleoside-diphosphate kinase (ATP:dUDP) | ATP + DUDP <=> ADP + DUTP | cytosol | 2.7.4.6 | CLOINNGCF_039832195_14910 | -
Nucleoside-diphosphate kinase (ATP:dCDP) | ATP + DCDP <=> ADP + DCTP | cytosol | 2.7.4.6 | CLOINNGCF_039832195_14910 | -
Nucleoside triphosphate pyrophosphorylase (dctp) | DCTP + H2O => DCMP + H+ + Diphosphate | cytosol | 3.6.1.12, 3.6.1.65, 3.6.1.9 | CLOINNGCF_039832195_01145 or CLOINNGCF_039832195_19120 | -
Cytidylate kinase (dCMP) | ATP + DCMP <=> ADP + DCDP | cytosol | 2.7.4.13, 2.7.4.14, 2.7.4.25 | CLOINNGCF_039832195_09915 | -
Pyruvate kinase(4) | CDP + H+ + Phosphoenolpyruvate => CTP + Pyruvate | cytosol | 2.7.1.40 | CLOINNGCF_039832195_07890 | -
Ribonucleoside-diphosphate reductase (CDP) | CDP + Reduced thioredoxin => DCDP + H2O + Oxidized thioredoxin | cytosol | 1.17.4.1 | CLOINNGCF_039832195_03530 or CLOINNGCF_039832195_05330 or CLOINNGCF_039832195_06425 or CLOINNGCF_039832195_09405 or CLOINNGCF_039832195_14050 or CLOINNGCF_039832195_19710 or (CLOINNGCF_039832195_14055 and CLOINNGCF_039832195_14060) | -
Deoxycytidine deaminase | Deoxycytidine + H2O + H+ => Deoxyuridine + Ammonium | cytosol | 3.5.4.5 | CLOINNGCF_039832195_04760 or CLOINNGCF_039832195_10045 | -
Deoxyguanylate kinase (dGMP:ATP) | ATP + DGMP <=> ADP + DGDP | cytosol | 2.7.4.12, 2.7.4.13, 2.7.4.8 | CLOINNGCF_039832195_07640 | -
Nucleoside-diphosphate kinase (ATP:dGDP) | ATP + DGDP <=> ADP + DGTP | cytosol | 2.7.4.6 | CLOINNGCF_039832195_14910 | -
Nucleoside triphosphate tripolyhydrolase | DGTP + H2O => Deoxyguanosine + Inorganic triphosphate | cytosol | 3.1.5.1 | CLOINNGCF_039832195_05315 or CLOINNGCF_039832195_17890 | -
Diguanylate cyclase | 2 GTP => Cyclic diguanosine monophosphate + 2 Diphosphate | cytosol | - | CLOINNGCF_039832195_00560 or CLOINNGCF_039832195_01730 or CLOINNGCF_039832195_02675 or CLOINNGCF_039832195_03465 or CLOINNGCF_039832195_03710 or CLOINNGCF_039832195_04620 or CLOINNGCF_039832195_05670 or CLOINNGCF_039832195_06620 or CLOINNGCF_039832195_07410 or CLOINNGCF_039832195_12030 or CLOINNGCF_039832195_12410 or CLOINNGCF_039832195_12505 or CLOINNGCF_039832195_16035 or CLOINNGCF_039832195_17005 | -
GTP amine hydrolysis (spontaneous) | GTP + H2O + H+ => Ammonium + XTP | cytosol | - | none (spontaneous) | -
Nucleoside triphosphate pyrophosphorylase (xtp) | H2O + XTP => H+ + Diphosphate + Xanthosine 5'-phosphate | cytosol | 3.6.1.-, 3.6.1.66 | CLOINNGCF_039832195_08055 | -
Guanylate cyclase | GTP => 3',5'-Cyclic GMP + Diphosphate | cytosol | 4.6.1.1, 4.6.1.2 | CLOINNGCF_039832195_00560 or CLOINNGCF_039832195_02675 or CLOINNGCF_039832195_06910 or CLOINNGCF_039832195_12410 or CLOINNGCF_039832195_12975 or CLOINNGCF_039832195_15825 | -
3',5'-cyclic-nucleotide phosphodiesterase | 3',5'-Cyclic GMP + H2O => GMP + H+ | cytosol | 3.1.4.17, 3.1.4.35 | CLOINNGCF_039832195_12410 or CLOINNGCF_039832195_13370 or CLOINNGCF_039832195_13375 or CLOINNGCF_039832195_19110 | -
Linear diguanylate phosphodiesterase | 5-Phosphoguanylyl(3->5)guanosine + H2O => 2 GMP + H+ | cytosol | - | CLOINNGCF_039832195_07410 | -
Nucleoside-diphosphate kinase (ATP:GDP) | ATP + GDP <=> ADP + GTP | cytosol | 2.7.4.6 | CLOINNGCF_039832195_14910 | -
Nucleoside-diphosphate kinase (ATP:UDP) | ATP + UDP <=> ADP + UTP | cytosol | 2.7.4.6 | CLOINNGCF_039832195_14910 | -
Nucleoside triphosphate pyrophosphorylase (utp) | H2O + UTP => H+ + Diphosphate + UMP | cytosol | 3.6.1.8, 3.6.1.9 | CLOINNGCF_039832195_15235 | -
Ribonucleoside triphosphate reductase  UTP | Reduced thioredoxin + UTP => DUTP + H2O + Oxidized thioredoxin | cytosol | 1.17.4.2 | CLOINNGCF_039832195_06315 or CLOINNGCF_039832195_09405 or CLOINNGCF_039832195_20100 | -
Nicotinate-nucleotide adenylyltransferase | ATP + H+ + Nicotinate D-ribonucleotide <=> Deamino-NAD+ + Diphosphate | cytosol | 2.7.7.1, 2.7.7.18 | CLOINNGCF_039832195_08975 | -
5'-nucleotidase (AMP) | AMP + H2O => Adenosine + Phosphate | cytosol | 3.1.3.5 | CLOINNGCF_039832195_09740 | -
Adenosine kinase | Adenosine + ATP => ADP + AMP + H+ | cytosol | 2.7.1.20, 2.7.1.74 | CLOINNGCF_039832195_03270 | -
Nucleoside-triphosphatase (GTP) | GTP + H2O => GDP + H+ + Phosphate | cytosol | 3.6.1.15, 3.6.1.5, 3.6.5.1, 3.6.5.2, 3.6.5.3, 3.6.5.4, 3.6.5.5, 3.6.5.6 | CLOINNGCF_039832195_03125 or CLOINNGCF_039832195_10370 or CLOINNGCF_039832195_13670 or CLOINNGCF_039832195_16355 or CLOINNGCF_039832195_20350 or (CLOINNGCF_039832195_03125 and CLOINNGCF_039832195_03130 and CLOINNGCF_039832195_09365) | -
Nucleoside triphosphate tripolyhydrolase | GTP + H2O => Guanosine + Inorganic triphosphate | cytosol | - | CLOINNGCF_039832195_17890 | -
Pyruvate kinase(2) | H+ + Phosphoenolpyruvate + UDP => Pyruvate + UTP | cytosol | 2.7.1.40 | CLOINNGCF_039832195_07890 | -
Pyruvate kinase(3) | GDP + H+ + Phosphoenolpyruvate => GTP + Pyruvate | cytosol | 2.7.1.40 | CLOINNGCF_039832195_07890 | -
Ribonucleoside-diphosphate reductase (ADP) | ADP + Reduced thioredoxin => DADP + H2O + Oxidized thioredoxin | cytosol | 1.17.4.1 | CLOINNGCF_039832195_03530 or CLOINNGCF_039832195_05330 or CLOINNGCF_039832195_06425 or CLOINNGCF_039832195_09405 or CLOINNGCF_039832195_14050 or CLOINNGCF_039832195_19710 or (CLOINNGCF_039832195_14055 and CLOINNGCF_039832195_14060) | -
Deoxyadenylate kinase | ATP + DAMP <=> ADP + DADP | cytosol | 2.7.4.11, 2.7.4.13, 2.7.4.3 | CLOINNGCF_039832195_03270 | -
Nucleoside-diphosphate kinase (ATP:dADP) | ATP + DADP <=> ADP + DATP | cytosol | 2.7.4.6 | CLOINNGCF_039832195_14910 | -
DATP amine hydrolysis (spontaneous) | DATP + H2O + H+ => DITP(4-) + Ammonium | cytosol | - | none (spontaneous) | -
Nucleoside-triphosphatase (dITP) | DITP(4-) + H2O => DIDP; 2'-deoxyinosine-5'-diphosphate(3-) + H+ + Phosphate | cytosol | - | CLOINNGCF_039832195_08055 | -
Nucleoside triphosphate pyrophosphorylase (ditp) | DITP(4-) + H2O => DIMP C10H12N4O7P + H+ + Diphosphate | cytosol | 3.6.1.-, 3.6.1.66 | CLOINNGCF_039832195_08055 | -
5'-nucleotidase (dIMP) | DIMP C10H12N4O7P + H2O => Deoxyinosine + Phosphate | cytosol | - | - | -
Nucleoside triphosphate pyrophosphorylase (datp) | DATP + H2O => DAMP + H+ + Diphosphate | cytosol | 3.6.1.19, 3.6.1.9 | CLOINNGCF_039832195_01145 | -
Ribonucleoside-diphosphate reductase (GDP) | GDP + Reduced thioredoxin => DGDP + H2O + Oxidized thioredoxin | cytosol | 1.17.4.1 | CLOINNGCF_039832195_03530 or CLOINNGCF_039832195_05330 or CLOINNGCF_039832195_06425 or CLOINNGCF_039832195_09405 or CLOINNGCF_039832195_14050 or CLOINNGCF_039832195_19710 or (CLOINNGCF_039832195_14055 and CLOINNGCF_039832195_14060) | -
Ribonucleoside-diphosphate reductase (UDP) | Reduced thioredoxin + UDP => DUDP + H2O + Oxidized thioredoxin | cytosol | 1.17.4.1 | CLOINNGCF_039832195_03530 or CLOINNGCF_039832195_05330 or CLOINNGCF_039832195_06425 or CLOINNGCF_039832195_09405 or CLOINNGCF_039832195_14050 or CLOINNGCF_039832195_19710 or (CLOINNGCF_039832195_14055 and CLOINNGCF_039832195_14060) | -
Ribonucleoside triphosphate reductase  ATP | ATP + Reduced thioredoxin => DATP + H2O + Oxidized thioredoxin | cytosol | 1.17.4.2 | CLOINNGCF_039832195_06315 or CLOINNGCF_039832195_09405 or CLOINNGCF_039832195_20100 | -
Ribonucleoside triphosphate reductase  GTP | GTP + Reduced thioredoxin => DGTP + H2O + Oxidized thioredoxin | cytosol | 1.17.4.2 | CLOINNGCF_039832195_06315 or CLOINNGCF_039832195_09405 or CLOINNGCF_039832195_20100 | -
Xanthosine hydrolase | H2O + Xanthosine => D-Ribose + Xanthine | cytosol | 3.2.2.1 | CLOINNGCF_039832195_17135 | -
DTMP kinase | ATP + DTMP <=> ADP + DTDP | cytosol | 2.7.4.12, 2.7.4.13, 2.7.4.9 | CLOINNGCF_039832195_20170 | -
Nucleoside-diphosphate kinase (ATP:dTDP) | ATP + DTDP <=> ADP + DTTP | cytosol | 2.7.4.6 | CLOINNGCF_039832195_14910 | -
Nucleoside triphosphate pyrophosphorylase (dttp) | DTTP + H2O => DTMP + H+ + Diphosphate | cytosol | 3.6.1.19, 3.6.1.9 | CLOINNGCF_039832195_01145 or CLOINNGCF_039832195_15235 | -
5'-nucleotidase (dTMP) | DTMP + H2O => Phosphate + Thymidine | cytosol | 3.1.3.35, 3.1.3.5, 3.1.3.89 | CLOINNGCF_039832195_04740 | -
Thymidine kinase (ATP:thymidine) | ATP + Thymidine => ADP + DTMP + H+ | cytosol | 2.7.1.145, 2.7.1.21 | CLOINNGCF_039832195_01280 | -

Genes: CLOINNGCF_039832195_16865, CLOINNGCF_039832195_20545, CLOINNGCF_039832195_03270, CLOINNGCF_039832195_06910, CLOINNGCF_039832195_20235, CLOINNGCF_039832195_01930, CLOINNGCF_039832195_03980, CLOINNGCF_039832195_06575, CLOINNGCF_039832195_10235, CLOINNGCF_039832195_10450, CLOINNGCF_039832195_10045, CLOINNGCF_039832195_06800, CLOINNGCF_039832195_10645, CLOINNGCF_039832195_09915, CLOINNGCF_039832195_04760, CLOINNGCF_039832195_07640, CLOINNGCF_039832195_00560, CLOINNGCF_039832195_01730, CLOINNGCF_039832195_02675, CLOINNGCF_039832195_03465, CLOINNGCF_039832195_03710, CLOINNGCF_039832195_04620, CLOINNGCF_039832195_05670, CLOINNGCF_039832195_06620, CLOINNGCF_039832195_07410, CLOINNGCF_039832195_12030, CLOINNGCF_039832195_12410, CLOINNGCF_039832195_12505, CLOINNGCF_039832195_16035, CLOINNGCF_039832195_17005, CLOINNGCF_039832195_20170, CLOINNGCF_039832195_01280, CLOINNGCF_039832195_04905, CLOINNGCF_039832195_09500, CLOINNGCF_039832195_08430, CLOINNGCF_039832195_12975, CLOINNGCF_039832195_15825, CLOINNGCF_039832195_16225, CLOINNGCF_039832195_18420, CLOINNGCF_039832195_01780, CLOINNGCF_039832195_01785, CLOINNGCF_039832195_01790, CLOINNGCF_039832195_17135, CLOINNGCF_039832195_14910, CLOINNGCF_039832195_08975, CLOINNGCF_039832195_04740, CLOINNGCF_039832195_09740, CLOINNGCF_039832195_08055, CLOINNGCF_039832195_03125, CLOINNGCF_039832195_10370, CLOINNGCF_039832195_13670, CLOINNGCF_039832195_16355, CLOINNGCF_039832195_20350, CLOINNGCF_039832195_03130, CLOINNGCF_039832195_09365, CLOINNGCF_039832195_01145, CLOINNGCF_039832195_19120, CLOINNGCF_039832195_15235, CLOINNGCF_039832195_05315, CLOINNGCF_039832195_17890, CLOINNGCF_039832195_13375, CLOINNGCF_039832195_19110, CLOINNGCF_039832195_13370, CLOINNGCF_039832195_13110, CLOINNGCF_039832195_17310, CLOINNGCF_039832195_07890, CLOINNGCF_039832195_11550, CLOINNGCF_039832195_03530, CLOINNGCF_039832195_05330, CLOINNGCF_039832195_06425, CLOINNGCF_039832195_09405, CLOINNGCF_039832195_14050, CLOINNGCF_039832195_19710, CLOINNGCF_039832195_14055, CLOINNGCF_039832195_14060, CLOINNGCF_039832195_06315, CLOINNGCF_039832195_20100, CLOINNGCF_039832195_09290, CLOINNGCF_039832195_00785, CLOINNGCF_039832195_04655, CLOINNGCF_039832195_01905, CLOINNGCF_039832195_10780